blankName (saracardoso/Metabolic_Models): Transport reactions (part 19 of 21)
Organism: Homo sapiens
4034 reactions and 586 genes.

reaction | equation | compartment | EC | gene rule | PMID
MAR05035 | uridine [cytosol] → uridine [extracellular] | several | - | SLC29A1 or SLC29A2 | 12838422, 12006583, 14747464, 16595656, 17187757, 17279066, 7479738 Closed in the default model.
MAR06351 | Na+ [extracellular] + uridine [extracellular] → Na+ [cytosol] + uridine [cytosol] | several | - | SLC28A2 or SLC28A1 | 12856181, 10772724 Closed in the default model.
MAR07719 | uridine [cytosol] ⇌ uridine [mitochondria] | several | - | SLC29A1 | -
MAR08862 | uridine [cytosol] → uridine [nucleus] | several | - | - | - Closed in the default model.
MAR07718 | uridine [cytosol] → uridine [lysosome] | several | - | SLC29A3 | - Closed in the default model.
MAR11418: Uridine Transport in via Proton Symport Reversible | H+ [extracellular] + uridine [extracellular] ⇌ H+ [cytosol] + uridine [cytosol] | several | - | SLC28A3 | -
MAR06358 | 2 Na+ [extracellular] + uridine [extracellular] → 2 Na+ [cytosol] + uridine [cytosol] | several | - | SLC28A3 | 12856181 Closed in the default model.
MAR05039 | deoxyadenosine [extracellular] + Na+ [extracellular] → deoxyadenosine [cytosol] + Na+ [cytosol] | several | - | SLC28A1 | 12856181, 10772724 Closed in the default model.
MAR06367 | deoxyadenosine [cytosol] → deoxyadenosine [extracellular] | several | - | SLC29A1 or SLC29A2 | 12838422, 12006583, 14747464, 16595656, 17187757, 17279066, 7479738 Closed in the default model.
MAR06363 | deoxyadenosine [extracellular] + 2 Na+ [extracellular] → deoxyadenosine [cytosol] + 2 Na+ [cytosol] | several | - | SLC28A3 | 12856181 Closed in the default model.
MAR05040 | deoxycytidine [extracellular] + Na+ [extracellular] → deoxycytidine [cytosol] + Na+ [cytosol] | several | - | SLC28A1 | 12856181, 10772724 Closed in the default model.
MAR06368 | deoxycytidine [cytosol] ⇌ deoxycytidine [extracellular] | several | - | SLC29A1 or SLC29A2 | 12838422, 12006583, 14747464, 16595656, 17187757, 17279066, 7479738
MAR06364 | deoxycytidine [extracellular] + 2 Na+ [extracellular] → deoxycytidine [cytosol] + 2 Na+ [cytosol] | several | - | SLC28A3 | 12856181 Closed in the default model.
MAR08475 | deoxycytidine [cytosol] ⇌ deoxycytidine [mitochondria] | several | - | SLC29A1 or SLC29A2 | 12838422, 12006583, 14747464, 16595656, 17187757, 17279066, 7479738
MAR08476 | deoxycytidine [cytosol] ⇌ deoxycytidine [nucleus] | several | - | SLC29A1 or SLC29A2 | 12838422, 12006583, 14747464, 16595656, 17187757, 17279066, 7479738
MAR05041 | deoxyguanosine [extracellular] + Na+ [extracellular] → deoxyguanosine [cytosol] + Na+ [cytosol] | several | - | SLC28A2 | 12856181, 10772724 Closed in the default model.
MAR06366 | deoxyguanosine [cytosol] → deoxyguanosine [extracellular] | several | - | SLC29A1 or SLC29A2 | 12838422, 12006583, 14747464, 16595656, 17187757, 17279066, 7479738 Closed in the default model.
MAR06359 | deoxyguanosine [extracellular] + 2 Na+ [extracellular] → deoxyguanosine [cytosol] + 2 Na+ [cytosol] | several | - | SLC28A3 | 12856181 Closed in the default model.
MAR04997 | deoxyguanosine [cytosol] → deoxyguanosine [mitochondria] | several | - | SLC29A1 or SLC29A2 | 12006583, 16595656, 17187757, 3566277
MAR05444 | ATP [cytosol] + H2O [cytosol] + S-glutathionyl-2-4-dinitrobenzene [cytosol] → ADP [cytosol] + H+ [cytosol] + Pi [cytosol] + S-glutathionyl-2-4-dinitrobenzene [extracellular] | several | - | ABCC5 | - Closed in the default model.
MAR05445 | ATP [cytosol] + H2O [cytosol] + S-glutathionyl-ethacrynic acid [cytosol] → ADP [cytosol] + H+ [cytosol] + Pi [cytosol] + S-glutathionyl-ethacrynic acid [extracellular] | several | - | ABCC5 | - Closed in the default model.
MAR05987 | Fe2+ [extracellular] + H+ [extracellular] → Fe2+ [cytosol] + H+ [cytosol] | several | - | SLC11A1 or SLC11A2 or SLC40A1 | 14530970
MAR09197 | Fe2+ [cytosol] → Fe2+ [extracellular] | several | - | SLC40A1 | -
MAR05420 | Fe2+ [cytosol] → Fe2+ [mitochondria] | several | - | SLC25A37 or SLC25A28 | -
MAR01046: Transport of Iron (Fe2+), Mitochondrial | Fe2+ [cytosol] + H+ [inner mitochondria] → Fe2+ [mitochondria] + H+ [mitochondria] | several | - | - | 10383398, 12755454 Closed in the default model.
MAR05989 | H+ [extracellular] + zinc [extracellular] → H+ [cytosol] + zinc [cytosol] | several | - | SLC7A6 or SLC39A14 or SLC11A2 or SLC39A8 or SLC39A5 or SLC39A6 or SLC39A3 or SLC39A1 or SLC39A4 or SLC39A2 or SLC39A10 | 14530970 Closed in the default model.
MAR06370 | zinc [cytosol] → zinc [extracellular] | several | - | SLC30A1 | 12748859 Closed in the default model.
MAR06059 | H+ [extracellular] + thiamin [extracellular] → H+ [cytosol] + thiamin [cytosol] | several | - | SLC19A2 or SLC19A3 | 14770311 Closed in the default model.
MAR07592: Transport of Thiamine | ATP [cytosol] + H2O [cytosol] + thiamin [cytosol] → ADP [cytosol] + H+ [cytosol] + Pi [cytosol] + thiamin [extracellular] | several | - | - | 10964259, 8254515 Closed in the default model.
MAR11320: Thiamine Transprot (Passive - Red Blood Cell) | thiamin [extracellular] → thiamin [cytosol] | several | - | - | 21749716 Closed in the default model.
MAR11433: Thiamine Transport in via Proton Antiport | H+ [cytosol] + thiamin [extracellular] ⇌ H+ [extracellular] + thiamin [cytosol] | several | - | SLC19A2 or SLC19A3 | -
MAR06185 | HCO3- [cytosol] + prostaglandin D2 [extracellular] + S-glutathionyl-2-4-dinitrobenzene [cytosol] → HCO3- [extracellular] + prostaglandin D2 [cytosol] + S-glutathionyl-2-4-dinitrobenzene [extracellular] | several | - | SLCO1B1 | 14579113, 11076396 Closed in the default model.
MAR06186 | HCO3- [cytosol] + prostaglandin D2 [extracellular] + S-glutathionyl-ethacrynic acid [cytosol] → HCO3- [extracellular] + prostaglandin D2 [cytosol] + S-glutathionyl-ethacrynic acid [extracellular] | several | - | SLCO1B1 | 14579113, 11076396 Closed in the default model.
MAR06200 | HCO3- [cytosol] + prostaglandin F2alpha [extracellular] + S-glutathionyl-2-4-dinitrobenzene [cytosol] → HCO3- [extracellular] + prostaglandin F2alpha [cytosol] + S-glutathionyl-2-4-dinitrobenzene [extracellular] | several | - | SLCO1B1 | 14579113, 11076396 Closed in the default model.
MAR06201 | HCO3- [cytosol] + prostaglandin F2alpha [extracellular] + S-glutathionyl-ethacrynic acid [cytosol] → HCO3- [extracellular] + prostaglandin F2alpha [cytosol] + S-glutathionyl-ethacrynic acid [extracellular] | several | - | SLCO1B1 | 14579113, 11076396 Closed in the default model.
MAR06354 | deoxyinosine [extracellular] + Na+ [extracellular] → deoxyinosine [cytosol] + Na+ [cytosol] | several | - | SLC28A2 or SLC28A3 | 12856181, 10772724
MAR06369 | deoxyinosine [cytosol] → deoxyinosine [extracellular] | several | - | SLC29A1 or SLC29A2 | 12838422, 12006583, 14747464, 16595656, 17187757, 17279066, 7479738 Closed in the default model.
MAR06365 | deoxyinosine [extracellular] + 2 Na+ [extracellular] → deoxyinosine [cytosol] + 2 Na+ [cytosol] | several | - | SLC28A3 | 12856181 Closed in the default model.
MAR06991 | nitrite [cytosol] ⇌ nitrite [extracellular] | several | - | - | -
MAR12088: Nitrite Dioxide Transport, Assumed Diffusion | H+ [extracellular] + nitrite [extracellular] → H+ [cytosol] + nitrite [cytosol] | several | - | - | - Closed in the default model.
MAR07629 | ATP [cytosol] + 2 Ca2+ [cytosol] + H2O [cytosol] → ADP [cytosol] + 2 Ca2+ [extracellular] + H+ [cytosol] + Pi [cytosol] | several | 3.6.3.8 | ATP2C1 or ATP2B4 or ATP2C2 or ATP2B3 or ATP2B1 or ATP2A3 or ATP2B2 or ATP2A2 or ATP2A1 | - Closed in the default model.
MAR01529: Na+/Ca2+-NH4+ Antiport | Ca2+ [extracellular] + 4 Na+ [cytosol] + NH4+ [extracellular] → Ca2+ [cytosol] + 4 Na+ [extracellular] + NH4+ [cytosol] | several | - | SLC24A1 or SLC24A2 | 10484410, 10662833, 11294880, 12379639, 14770312, 9478004 Closed in the default model.
MAR07630 | Ca2+ [cytosol] + 3 Na+ [extracellular] → Ca2+ [extracellular] + 3 Na+ [cytosol] | several | - | SLC8A3 or SLC8A2 or SLC8A1 | - Closed in the default model.
MAR11311: Calcium (Ca+2) Transport via Diffusion (Extracellular to Cytosol) | Ca2+ [extracellular] ⇌ Ca2+ [cytosol] | several | - | - | 21749716
MAR07631 | Ca2+ [cytosol] + K+ [cytosol] + 4 Na+ [extracellular] → Ca2+ [extracellular] + K+ [extracellular] + 4 Na+ [cytosol] | several | - | SLC24A1 or SLC24A4 or SLC24A2 or SLC24A3 or SLC24A5 | - Closed in the default model.
MAR07632 | Ca2+ [cytosol] + 4 Na+ [extracellular] + NH3 [cytosol] → Ca2+ [extracellular] + 4 Na+ [cytosol] + NH3 [extracellular] | several | - | SLC24A1 or SLC24A2 | - Closed in the default model.
MAR00119: Ca ATPase | ATP [cytosol] + Ca2+ [cytosol] + H2O [cytosol] → ADP [cytosol] + Ca2+ [extracellular] + H+ [extracellular] + Pi [cytosol] | several | 3.6.3.6 | ATP2B4 or ATP2B3 or ATP2B1 or ATP2B2 | 7876199, 8396145
MAR10371: Transport of Homocarnosine | Ca2+ [cytosol] + H+ [extracellular] + homocarnosine [cytosol] → Ca2+ [extracellular] + H+ [cytosol] + homocarnosine [extracellular] | several | - | - | 24514908 Closed in the default model.
MAR07639 | D-aspartate [extracellular] + H+ [extracellular] + K+ [cytosol] + 3 Na+ [extracellular] → D-aspartate [cytosol] + H+ [cytosol] + K+ [extracellular] + 3 Na+ [cytosol] | several | - | SLC1A3 or SLC1A6 or SLC1A1 or SLC1A2 or SLC1A7 | - Closed in the default model.
MAR07640 | D-aspartate [cytosol] ⇌ D-aspartate [peroxisome] | several | - | - | -
MAR07809: D-Aspartate Transport, Extracellular | D-aspartate [cytosol] ⇌ D-aspartate [extracellular] | several | - | - | -
MAR07650 | ATP [cytosol] + estradiol-17beta 3-glucuronide [cytosol] + H2O [cytosol] → ADP [cytosol] + estradiol-17beta 3-glucuronide [extracellular] + H+ [cytosol] + Pi [cytosol] | several | - | ABCC4 | -
MAR07651 | estradiol-17beta 3-glucuronide [extracellular] + HCO3- [cytosol] → estradiol-17beta 3-glucuronide [cytosol] + HCO3- [extracellular] | several | - | SLCO1A2 or SLCO4A1 or SLCO1B3 or SLCO1B1 or SLCO1C1 | - Closed in the default model.
MAR07649 | estradiol-17beta 3-glucuronide [cytosol] ⇌ estradiol-17beta 3-glucuronide [endoplasmic reticulum] | several | - | SLCO1A2 or SLCO4A1 or SLCO1B3 or SLCO1B1 or SLCO1C1 | -
MAR09879: 17Beta-Estradiol 3-Glucosiduronic Acid Transport by ABCa8 | ATP [cytosol] + estradiol-17beta 3-glucuronide [extracellular] + H2O [cytosol] → ADP [cytosol] + estradiol-17beta 3-glucuronide [cytosol] + H+ [cytosol] + Pi [cytosol] | several | - | ABCA8 | - Closed in the default model.
MAR07666 | biotin [extracellular] + H+ [extracellular] → biotin [cytosol] + H+ [cytosol] | several | - | SLC16A1 | - Closed in the default model.
MAR07665 | biotin [cytosol] ⇌ biotin [nucleus] | several | - | - | -
MAR06870: Release of Biotin Across the Basolatral Membrane | biotin [cytosol] → biotin [extracellular] | several | - | - | 1953660, 21749321 Closed in the default model.
MAR07667 | ATP [cytosol] + biotin [extracellular] + H2O [cytosol] + 2 Na+ [extracellular] → ADP [cytosol] + biotin [cytosol] + H+ [cytosol] + 2 Na+ [cytosol] + Pi [cytosol] | several | - | SLC5A6 | - Closed in the default model.
MAR09609 | biotin [extracellular] + 2 Na+ [extracellular] → biotin [cytosol] + 2 Na+ [cytosol] | several | - | SLC5A6 | - Closed in the default model.
MAR00094: Biotin Transport via Sodium Symport | ATP [cytosol] + biotin [extracellular] + H2O [cytosol] + Na+ [extracellular] → ADP [cytosol] + biotin [cytosol] + H+ [cytosol] + Na+ [cytosol] + Pi [cytosol] | several | - | SLC5A6 | 10329687, 10334869, 12646417, 15561972, 9516450 Closed in the default model.
MAR00095: Biotin Uptake (Antiport) | biotin [extracellular] + H+ [cytosol] → biotin [cytosol] + H+ [extracellular] | several | - | SLC19A3 | 14770311, 15623830
MAR08015 | vitamin D3 [cytosol] → vitamin D3 [extracellular] | several | - | - | -
MAR08076 | 2 HCO3- [cytosol] + Na+ [cytosol] → 2 HCO3- [extracellular] + Na+ [extracellular] | several | - | SLC4A7 or SLC4A4 or SLC4A9 or SLC4A5 | - Closed in the default model.
MAR08077 | 3 HCO3- [cytosol] + Na+ [cytosol] → 3 HCO3- [extracellular] + Na+ [extracellular] | several | - | SLC4A7 or SLC4A4 or SLC4A9 or SLC4A5 | - Closed in the default model.
MAR08364 | acetone [extracellular] + H+ [extracellular] → acetone [cytosol] + H+ [cytosol] | several | - | SLC16A7 or SLC16A3 or SLC16A1 | - Closed in the default model.
MAR08365 | acetone [cytosol] + H+ [inner mitochondria] → acetone [mitochondria] + H+ [mitochondria] | several | - | SLC16A1 | - Closed in the default model.
MAR02222: Free Diffusion | acetone [mitochondria] → acetone [extracellular] | several | - | - | 4358819
MAR08635 | bilirubin [extracellular] + HCO3- [cytosol] → bilirubin [cytosol] + HCO3- [extracellular] | several | - | SLCO1B1 | - Closed in the default model.
MAR08922 | 2 ATP [cytosol] + 2 H2O [cytosol] + 3 L-metanephrine [cytosol] → 2 ADP [cytosol] + 2 H+ [cytosol] + 3 L-metanephrine [extracellular] + 2 Pi [cytosol] | several | - | - | -
MAR10480: Transport of Metanephrine | L-metanephrine [extracellular] → L-metanephrine [cytosol] | several | - | - | 24870542 Closed in the default model.
MAR01518: Metanephrine Secretion via Secretory Vesicle (ATP Driven) | ATP [cytosol] + H2O [cytosol] + L-metanephrine [cytosol] → ADP [cytosol] + H+ [cytosol] + L-metanephrine [extracellular] + Pi [cytosol] | several | 1.1.1.37 | - | - Closed in the default model.
MAR08923 | ATP [cytosol] + H2O [cytosol] + phylloquinone [extracellular] → ADP [cytosol] + H+ [cytosol] + phylloquinone [cytosol] + Pi [cytosol] | several | - | - | - Closed in the default model.
MAR07659: Transport of Vitamin K into Lymph | phylloquinone [cytosol] → phylloquinone [extracellular] | several | - | - | 18841274 Closed in the default model.
MAR08929 | D-proline [extracellular] + H+ [extracellular] → D-proline [cytosol] + H+ [cytosol] | several | - | SLC36A1 | -
MAR08988: D-Proline Transport, Extracellular | D-proline [cytosol] ⇌ D-proline [extracellular] | several | - | - | -
MAR08932 | HCO3- [cytosol] + prostaglandin D2 [extracellular] → HCO3- [extracellular] + prostaglandin D2 [cytosol] | several | - | SLCO2A1 | - Closed in the default model.
MAR09178 | etiocholanolone [cytosol] ⇌ etiocholanolone [extracellular] | several | - | - | -
MAR09180 | D-ornithine [cytosol] → D-ornithine [extracellular] | several | - | - | - Closed in the default model.
MAR11844: Transport of Ornithine, Extracellular Space | D-ornithine [cytosol] + H+ [extracellular] ⇌ D-ornithine [extracellular] + H+ [cytosol] | several | - | - | 12807890
MAR09195 | creatinine [cytosol] ⇌ creatinine [extracellular] | several | - | SLC22A2 | -
MAR09619 | creatinine [extracellular] + H+ [extracellular] → creatinine [cytosol] + H+ [cytosol] | several | - | SLC47A1 or SLC47A2 | - Closed in the default model.
MAR09649 | coproporphyrin I [cytosol] ⇌ coproporphyrin I [extracellular] | several | - | - | -
MAR11797: Transport by OATP1B Carriers into Extracellular Space | coproporphyrin I [extracellular] + HCO3- [cytosol] → coproporphyrin I [cytosol] + HCO3- [extracellular] | several | - | SLCO1B3 or SLCO1B1 | 26383540 Closed in the default model.
MAR11776: Transport by Atb Binding Cassette Transporter ABCc2 into Extracellular Space | ATP [cytosol] + coproporphyrin I [cytosol] + H2O [cytosol] → ADP [cytosol] + coproporphyrin I [extracellular] + H+ [cytosol] + Pi [cytosol] | several | 3.6.3.44 | ABCC2 | 19656454 Closed in the default model.
MAR09650 | coproporphyrin III [cytosol] ⇌ coproporphyrin III [extracellular] | several | - | - | -
MAR11798: Transport by OATP1B Carriers into Extracellular Space | coproporphyrin III [extracellular] + HCO3- [cytosol] → coproporphyrin III [cytosol] + HCO3- [extracellular] | several | 3.6.3.44 | SLCO1B3 or SLCO1B1 or SLCO2B1 | 26383540 Closed in the default model.
MAR11799: Transport by Atb Binding Cassette Transporter ABCc2 into Extracellular Space | ATP [cytosol] + coproporphyrin III [cytosol] + H2O [cytosol] → ADP [cytosol] + coproporphyrin III [extracellular] + H+ [cytosol] + Pi [cytosol] | several | - | ABCC2 or ABCB6 | 19656454, 25573285 Closed in the default model.
MAR02116 | vitamin D3 [cytosol] + H+ [inner mitochondria] → H+ [mitochondria] + vitamin D3 [mitochondria] | several | - | FOSL1 | - Closed in the default model.
MAR01822: Vitamin D3 Transport from Mitochondria | vitamin D3 [mitochondria] → vitamin D3 [cytosol] | several | - | - | - Closed in the default model.
MAR01823: Vitamin D3 Transport in Mitochondria | vitamin D3 [cytosol] → vitamin D3 [mitochondria] | several | - | - | - Closed in the default model.
MAR02127 | calcitriol [cytosol] ⇌ calcitriol [mitochondria] | several | - | - | -
MAR02141 | calcitriol + H+ + NADPH + O2 → calcitetrol + H2O + NADP+ | mitochondria | 1.14.13.126 | CYP24A1 | -
MAR04743 | 5-aminolevulinate [cytosol] ⇌ 5-aminolevulinate [mitochondria] | several | - | - | -
MAR06332 | ATP [mitochondria] + dADP [cytosol] → ATP [cytosol] + dADP [mitochondria] | several | - | SLC25A19 | 14598172
MAR07804 | dADP [mitochondria] + dCDP [cytosol] ⇌ dADP [cytosol] + dCDP [mitochondria] | several | - | SLC25A19 | -
MAR06335 | ADP [mitochondria] + dADP [cytosol] → ADP [cytosol] + dADP [mitochondria] | several | - | SLC25A19 | 14598172
MAR07806 | dADP [mitochondria] + dGDP [cytosol] ⇌ dADP [cytosol] + dGDP [mitochondria] | several | - | SLC25A19 | -
MAR07812 | dADP [cytosol] + dUDP [mitochondria] ⇌ dADP [mitochondria] + dUDP [cytosol] | several | - | SLC25A19 | -
MAR07820 | dADP [cytosol] + dTDP [mitochondria] ⇌ dADP [mitochondria] + dTDP [cytosol] | several | - | SLC25A19 | -
MAR07831 | dADP [mitochondria] + dUTP [cytosol] → dADP [cytosol] + dUTP [mitochondria] | several | - | SLC25A19 | -
MAR07838 | dADP [mitochondria] + dTTP [cytosol] → dADP [cytosol] + dTTP [mitochondria] | several | - | SLC25A19 | -
MAR07844 | dADP [mitochondria] + dCTP [cytosol] → dADP [cytosol] + dCTP [mitochondria] | several | - | SLC25A19 | -
MAR07847 | dADP [mitochondria] + dGTP [cytosol] → dADP [cytosol] + dGTP [mitochondria] | several | - | SLC25A19 | -
MAR07854 | dADP [mitochondria] + dATP [cytosol] → dADP [cytosol] + dATP [mitochondria] | several | - | SLC25A19 | -
MAR07808 | dTDP [cytosol] + dUDP [mitochondria] ⇌ dTDP [mitochondria] + dUDP [cytosol] | several | - | SLC25A19 | -
MAR07818 | dGDP [cytosol] + dTDP [mitochondria] ⇌ dGDP [mitochondria] + dTDP [cytosol] | several | - | SLC25A19 | -
MAR07810 | dGDP [cytosol] + dUDP [mitochondria] ⇌ dGDP [mitochondria] + dUDP [cytosol] | several | - | SLC25A19 | -
MAR07824 | dCDP [mitochondria] + dGDP [cytosol] ⇌ dCDP [cytosol] + dGDP [mitochondria] | several | - | SLC25A19 | -
MAR07814 | dCDP [cytosol] + dUDP [mitochondria] ⇌ dCDP [mitochondria] + dUDP [cytosol] | several | - | SLC25A19 | -
MAR07822 | dCDP [cytosol] + dTDP [mitochondria] ⇌ dCDP [mitochondria] + dTDP [cytosol] | several | - | SLC25A19 | -
MAR07830 | dATP [cytosol] + dCDP [mitochondria] → dATP [mitochondria] + dCDP [cytosol] | several | - | SLC25A19 | -
MAR07825 | ADP [mitochondria] + dCDP [cytosol] → ADP [cytosol] + dCDP [mitochondria] | several | - | SLC25A19 | -
MAR07832 | dCDP [mitochondria] + dUTP [cytosol] → dCDP [cytosol] + dUTP [mitochondria] | several | - | SLC25A19 | -
MAR07826 | ATP [mitochondria] + dCDP [cytosol] → ATP [cytosol] + dCDP [mitochondria] | several | - | SLC25A19 | -
MAR07840 | dCDP [mitochondria] + dTTP [cytosol] → dCDP [cytosol] + dTTP [mitochondria] | several | - | SLC25A19 | -
MAR07841 | dCDP [mitochondria] + dCTP [cytosol] → dCDP [cytosol] + dCTP [mitochondria] | several | - | SLC25A19 | -
MAR07852 | dCDP [mitochondria] + dGTP [cytosol] → dCDP [cytosol] + dGTP [mitochondria] | several | - | SLC25A19 | -
MAR07815 | ATP [mitochondria] + dTDP [cytosol] → ATP [cytosol] + dTDP [mitochondria] | several | - | SLC25A19 | -
MAR07827 | dTDP [mitochondria] + dUTP [cytosol] → dTDP [cytosol] + dUTP [mitochondria] | several | - | SLC25A19 | -
MAR07816 | ADP [mitochondria] + dTDP [cytosol] → ADP [cytosol] + dTDP [mitochondria] | several | - | SLC25A19 | -
MAR07836 | dTDP [mitochondria] + dTTP [cytosol] → dTDP [cytosol] + dTTP [mitochondria] | several | - | SLC25A19 | -
MAR07856 | dTDP [cytosol] → dTDP [nucleus] | several | - | - | - Closed in the default model.
MAR07848 | dATP [cytosol] + dTDP [mitochondria] → dATP [mitochondria] + dTDP [cytosol] | several | - | SLC25A19 | -
MAR07850 | dGTP [cytosol] + dTDP [mitochondria] → dGTP [mitochondria] + dTDP [cytosol] | several | - | SLC25A19 | -
MAR06334 | ATP [mitochondria] + dUDP [cytosol] → ATP [cytosol] + dUDP [mitochondria] | several | - | SLC25A19 | 14598172
MAR07828 | dUDP [mitochondria] + dUTP [cytosol] → dUDP [cytosol] + dUTP [mitochondria] | several | - | SLC25A19 | -
MAR06337 | ADP [mitochondria] + dUDP [cytosol] → ADP [cytosol] + dUDP [mitochondria] | several | - | SLC25A19 | 14598172
MAR07835 | dTTP [cytosol] + dUDP [mitochondria] → dTTP [mitochondria] + dUDP [cytosol] | several | - | SLC25A19 | -
MAR07858 | dUDP [cytosol] → dUDP [nucleus] | several | - | - | - Closed in the default model.
MAR07839 | dATP [cytosol] + dUDP [mitochondria] → dATP [mitochondria] + dUDP [cytosol] | several | - | SLC25A19 | -
MAR07842 | dCTP [cytosol] + dUDP [mitochondria] → dCTP [mitochondria] + dUDP [cytosol] | several | - | SLC25A19 | -
MAR07849 | dGTP [cytosol] + dUDP [mitochondria] → dGTP [mitochondria] + dUDP [cytosol] | several | - | SLC25A19 | -
MAR07829 | dGDP [mitochondria] + dUTP [cytosol] → dGDP [cytosol] + dUTP [mitochondria] | several | - | SLC25A19 | -
MAR06333 | ATP [mitochondria] + dGDP [cytosol] → ATP [cytosol] + dGDP [mitochondria] | several | - | SLC25A19 | 14598172
MAR07837 | dGDP [mitochondria] + dTTP [cytosol] → dGDP [cytosol] + dTTP [mitochondria] | several | - | SLC25A19 | -
MAR06336 | ADP [mitochondria] + dGDP [cytosol] → ADP [cytosol] + dGDP [mitochondria] | several | - | SLC25A19 | 14598172
MAR07843 | dCTP [cytosol] + dGDP [mitochondria] → dCTP [mitochondria] + dGDP [cytosol] | several | - | SLC25A19 | -
MAR07851 | dGDP [mitochondria] + dGTP [cytosol] → dGDP [cytosol] + dGTP [mitochondria] | several | - | SLC25A19 | -
MAR07853 | dATP [cytosol] + dGDP [mitochondria] → dATP [mitochondria] + dGDP [cytosol] | several | - | SLC25A19 | -
MAR09179 | D-ornithine [cytosol] → D-ornithine [peroxisome] | several | - | - | - Closed in the default model.
MAR11843: Transport of Ornithine, Peroxisomal | D-ornithine [peroxisome] + H+ [cytosol] ⇌ D-ornithine [cytosol] + H+ [peroxisome] | several | - | - | 12807890
MAR05424 | N-acetylneuraminate [cytosol] ⇌ N-acetylneuraminate [nucleus] | several | - | - | -
MAR08828 | PI pool [cytosol] ⇌ PI pool [nucleus] | several | - | - | -
MAR08894 | GMP [cytosol] → GMP [nucleus] | several | - | - | - Closed in the default model.
MAR07196 | H+ [cytosol] + N-acetylneuraminate [cytosol] ⇌ H+ [lysosome] + N-acetylneuraminate [lysosome] | several | - | SLC17A5 | -
MAR07727 | GMP [cytosol] → GMP [lysosome] | several | - | - | - Closed in the default model.
MAR07331 | GMP [cytosol] ⇌ GMP [Golgi apparatus] | several | - | - | -
MAR07733 | GDP-L-fucose [cytosol] + GMP [Golgi apparatus] ⇌ GDP-L-fucose [Golgi apparatus] + GMP [cytosol] | several | - | SLC35C1 | -
MAR01672 | 7alpha-hydroxycholest-4-en-3-one [cytosol] → 7alpha-hydroxycholest-4-en-3-one [endoplasmic reticulum] | several | - | - | 12543708 Closed in the default model.
MAR02297: Active Transport | 7alpha-hydroxycholest-4-en-3-one [endoplasmic reticulum] + ATP [endoplasmic reticulum] + H2O [endoplasmic reticulum] → 7alpha-hydroxycholest-4-en-3-one [cytosol] + ADP [endoplasmic reticulum] + H+ [endoplasmic reticulum] + Pi [endoplasmic reticulum] | several | - | - | 12543708 Closed in the default model.
MAR11383: Transport of 7Alpha-Hydroxycholest-4-En-3-One, Active Transport | 7alpha-hydroxycholest-4-en-3-one [cytosol] + ATP [cytosol] + H2O [cytosol] → ADP [cytosol] + H+ [cytosol] + Pi [cytosol] + 7alpha-hydroxycholest-4-en-3-one [extracellular] | several | - | ABCB11 or ABCC3 or ABCC11 | 19498215 Closed in the default model.
MAR11384: Transport of 7Alpha-Hydroxycholest-4-En-3-One, Sodium Symport | 7alpha-hydroxycholest-4-en-3-one [cytosol] + Na+ [cytosol] → Na+ [extracellular] + 7alpha-hydroxycholest-4-en-3-one [extracellular] | several | - | SLC10A1 | 19498215 Closed in the default model.
MAR05203 | apoB100 [cytosol] → apoB100 [endoplasmic reticulum] | several | - | - | 12006608 Closed in the default model.
MAR05211 | apoE [cytosol] → apoE [endoplasmic reticulum] | several | - | - | 12006608 Closed in the default model.
MAR09177 | etiocholanolone [cytosol] ⇌ etiocholanolone [endoplasmic reticulum] | several | - | - | -
MAR11853: Transport of 3Alpha-Hydroxy-5Beta-Androstan-17-One, Endoplasmatic Reticulum | ATP [cytosol] + etiocholanolone [endoplasmic reticulum] + H2O [cytosol] → ADP [cytosol] + etiocholanolone [cytosol] + H+ [cytosol] + Pi [cytosol] | several | - | - | 15290871 Closed in the default model.
MAR11759: Transport of 3Alpha-Hydroxy-5Beta-Androstan-17-One, Extracellular | ATP [cytosol] + etiocholanolone [cytosol] + H2O [cytosol] → ADP [cytosol] + etiocholanolone [extracellular] + H+ [cytosol] + Pi [cytosol] | several | - | ABCB1 | 15290871 Closed in the default model.
MAR01647: Transport of Pristanoyl Coenzyme A, Peroxisomal | Pristanoyl Coenzyme A [peroxisome] ⇌ Pristanoyl Coenzyme A [cytosol] | several | - | - | -
MAR06775: Transport of Pristanoylcoa from Cytosol to Peroxisomes. | ATP [cytosol] + H2O [cytosol] + Pristanoyl Coenzyme A [cytosol] → ADP [cytosol] + H+ [cytosol] + Pi [cytosol] + Pristanoyl Coenzyme A [peroxisome] | several | - | ABCD3 | 11356164 Closed in the default model.
MAR01661: Phosphatidylserine Flippase | ATP [cytosol] + H2O [cytosol] + PS-LD pool [extracellular] → ADP [cytosol] + H+ [cytosol] + Pi [cytosol] + PS-LD pool [cytosol] | several | - | ATP8A1 or ATP10A | 10198212, 10856717, 11353404 Closed in the default model.
MAR01664: Phosphatidylserine Flippase | ATP [cytosol] + H2O [cytosol] + PS-LD pool [cytosol] → ADP [cytosol] + H+ [cytosol] + Pi [cytosol] + PS-LD pool [mitochondria] | several | - | ATP8A1 or ATP10A | 10198212, 10856717, 11353404
MAR01669: Transport of Phosphatidylserine | PS-LD pool [extracellular] ⇌ PS-LD pool [cytosol] | several | 2.7.8.8 | - | -
MAR09901: Phosphatidylserine Transport by ABCa1 | ATP [cytosol] + H2O [cytosol] + PS-LD pool [cytosol] → ADP [cytosol] + H+ [cytosol] + Pi [cytosol] + PS-LD pool [extracellular] | several | - | ABCA1 | - Closed in the default model.
MAR01827: Cholesterol Ester Transporter | cholesterol-ester pool [extracellular] ⇌ cholesterol-ester pool [cytosol] | several | - | - | 12840657
MAR07742: Transport of Cholesterol Ester | cholesterol-ester pool [cytosol] → cholesterol-ester pool [extracellular] | several | - | - | - Closed in the default model.
MAR02225: Free Diffusion | HCO3- [cytosol] ⇌ HCO3- [mitochondria] | several | - | - | 911815
MAR06873: Release of B12 by SIMPle Diffusion | cobamide-coenzyme [cytosol] → cobamide-coenzyme [extracellular] | several | - | - | - Closed in the default model.
MAR06884: Transport of Adenosylcobalamin into the Intestine | cobamide-coenzyme [extracellular] → cobamide-coenzyme [cytosol] | several | - | CUBN and CBLIF and AMN | 19832808 Closed in the default model.
MAR06913: Transport of Glycylproline by the Apical Pept1 Amino Acid Transporters | H+ [extracellular] + Glycylproline [extracellular] → H+ [cytosol] + Glycylproline [cytosol] | several | - | SLC15A1 | 7858848, 14965252, 14977407, 10330047 Closed in the default model.
MAR10486: Transport of Glycylproline | Glycylproline [cytosol] ⇌ Glycylproline [extracellular] | several | - | - | 24870542
MAR07150: Transport of Leucylleucine by the Apical Pept1 Amino Acid Transporters | H+ [extracellular] + Leucylleucine [extracellular] → H+ [cytosol] + Leucylleucine [cytosol] | several | - | SLC15A1 | 7858848, 14965252, 14977407, 10330047 Closed in the default model.
MAR10485: Transport of Leucylleucine, Reversible | Leucylleucine [cytosol] ⇌ Leucylleucine [extracellular] | several | - | - | 24870542
MAR07192: Transport of Prolylglycine by the Apical Pept1 Amino Acid Transporters | H+ [extracellular] + L-Prolinylglycine [extracellular] → H+ [cytosol] + L-Prolinylglycine [cytosol] | several | - | SLC15A1 | 7858848, 14965252, 14977407, 10330047 Closed in the default model.
MAR10487: Transport of Prolylglycine | L-Prolinylglycine [cytosol] ⇌ L-Prolinylglycine [extracellular] | several | - | - | 24870542
MAR09903: Vitamin Transport by ABCa4 | ATP [cytosol] + H2O [cytosol] + retinal [extracellular] → ADP [cytosol] + H+ [cytosol] + Pi [cytosol] + retinal [cytosol] | several | - | ABCA4 | - Closed in the default model.
MAR10483: Transport of Retinal | retinal [cytosol] ⇌ retinal [extracellular] | several | - | - | 24870542
MAR09913: Transport of O-Propanoylcarnitine | Na+ [cytosol] + O-propanoylcarnitine [cytosol] → Na+ [extracellular] + O-propanoylcarnitine [extracellular] | several | - | SLC22A5 | -
MAR11275: Transport of O-Propanoylcarnitine | O-propanoylcarnitine [extracellular] → O-propanoylcarnitine [cytosol] | several | - | - | - Closed in the default model.
MAR10367: Transport of O-Propanoylcarnitine, Sodium Symport | O-propanoylcarnitine [cytosol] → O-propanoylcarnitine [extracellular] | several | - | - | - Closed in the default model.
MAR09914: Transport of 6Z,9Z-Octadecadienoylcarnitine | (6Z,9Z)-octadecadienoylcarnitine [cytosol] + Na+ [cytosol] → Na+ [extracellular] + (6Z,9Z)-octadecadienoylcarnitine [extracellular] | several | - | SLC22A5 | -
MAR11272: Transport of 6Z,9Z-Octadecadienoylcarnitine | (6Z,9Z)-octadecadienoylcarnitine [extracellular] ⇌ (6Z,9Z)-octadecadienoylcarnitine [cytosol] | several | - | - | -
MAR09915: Transport of L-Oleoylcarnitine | Na+ [cytosol] + octadecenoylcarnitine(5) [cytosol] → Na+ [extracellular] + octadecenoylcarnitine(5) [extracellular] | several | - | SLC22A5 | -
MAR11274: Transport of L-Oleoylcarnitine | octadecenoylcarnitine(5) [extracellular] ⇌ octadecenoylcarnitine(5) [cytosol] | several | - | - | -
MAR09916: Transport of O-Octadecanoyl-R-Carnitine | Na+ [cytosol] + stearoylcarnitine [cytosol] → Na+ [extracellular] + stearoylcarnitine [extracellular] | several | - | SLC22A5 | -
MAR11277: Transport of O-Octadecanoyl-R-Carnitine | stearoylcarnitine [extracellular] ⇌ stearoylcarnitine [cytosol] | several | - | - | -
MAR09918: Transport of Palmitoleoyl-Carnitine | Na+ [cytosol] + palmitoleoyl-carnitine [cytosol] → Na+ [extracellular] + palmitoleoyl-carnitine [extracellular] | several | - | SLC22A5 | -
MAR11270: Transport of Palmitoleoyl-Carnitine | palmitoleoyl-carnitine [extracellular] ⇌ palmitoleoyl-carnitine [cytosol] | several | - | - | -
MAR09957: Transport of Elaidic Carnitine, Sodium Symport | (9E)-octadecenoylcarnitine [cytosol] + Na+ [cytosol] → Na+ [extracellular] + (9E)-octadecenoylcarnitine [extracellular] | several | 3.1.1.4 | - | - Closed in the default model.
MAR10178: Transport of Elaidic Carnitine by Diffusion | (9E)-octadecenoylcarnitine [cytosol] ⇌ (9E)-octadecenoylcarnitine [extracellular] | several | - | - | -
MAR11269: Transport of Elaidic Carnitine | (9E)-octadecenoylcarnitine [extracellular] → (9E)-octadecenoylcarnitine [cytosol] | several | - | - | - Closed in the default model.
MAR09961: Transport of Tetradecanoyl Carnitine, Sodium Symport | Na+ [cytosol] + tetradecenoylcarnitine(5) [cytosol] → Na+ [extracellular] + tetradecenoylcarnitine(5) [extracellular] | several | 3.1.1.4 | - | - Closed in the default model.
MAR11280: Transport of Tetradecanoyl Carnitine | tetradecenoylcarnitine(5) [extracellular] ⇌ tetradecenoylcarnitine(5) [cytosol] | several | - | - | -
MAR09962: Transport of 12-Hydroperoxyeicosa-5, 8, 10, 14-Tetraenoate, by FATP | 12(S)-HPETE [cytosol] + ATP [cytosol] + H2O [cytosol] → 12(S)-HPETE [extracellular] + ADP [cytosol] + H+ [cytosol] + Pi [cytosol] | several | 3.1.1.4 | - | 9831619, 5555776, 23104810 Closed in the default model.
MAR11569: Transport of 12-Hydroperoxyeicosa-5, 8, 10, 14-Tetraenoate, by Diffusion | 12(S)-HPETE [extracellular] → 12(S)-HPETE [cytosol] | several | - | - | 17494091, 17164132, 8593700
MAR09963: Transport of 15(S)-HPETE, Active Transport | 15(S)-HPETE [cytosol] + ATP [cytosol] + H2O [cytosol] → ADP [cytosol] + H+ [cytosol] + Pi [cytosol] + 15(S)-HPETE [extracellular] | several | 3.1.1.4 | - | 23104810 Closed in the default model.
MAR11570: Transport of 15(S)-HPETE, Diffusion | 15(S)-HPETE [extracellular] → 15(S)-HPETE [cytosol] | several | - | - | 17494091, 17164132, 8593700
MAR09985: Transport of 5-Amino-4-Oxopentanoate, Proton Symport | 5-aminolevulinate [cytosol] + 2 H+ [cytosol] ⇌ 2 H+ [extracellular] + 5-aminolevulinate [extracellular] | several | 3.1.1.4 | - | 11752223
MAR11307: 5-Aminolevulinate Transport in via Proton Symport | H+ [extracellular] + 5-aminolevulinate [extracellular] → 5-aminolevulinate [cytosol] + H+ [cytosol] | several | - | - | 21749716 Closed in the default model.
MAR10146: Transport of 11, 12-EET, FATP | 11,12-EET [cytosol] + ATP [cytosol] + H2O [cytosol] → ADP [cytosol] + H+ [cytosol] + Pi [cytosol] + 11,12-EET [extracellular] | several | - | - | 23104810 Closed in the default model.
MAR11574: Transport of 11, 12-EET, Diffusion | 11,12-EET [extracellular] → 11,12-EET [cytosol] | several | - | - | 17494091, 17164132, 8593700
MAR10147: Transport of 14, 15-EET, Active Transport | 14,15-EET [cytosol] + ATP [cytosol] + H2O [cytosol] → ADP [cytosol] + H+ [cytosol] + Pi [cytosol] + 14,15-EET [extracellular] | several | - | - | 9831619, 5555776, 23104810 Closed in the default model.
MAR11575: Transport of 14, 15-EET, Diffusion | 14,15-EET [extracellular] → 14,15-EET [cytosol] | several | - | - | 17494091, 17164132, 8593700
MAR10154: Transport of 12S-HHT, FATP | 12(S)-HHT [cytosol] + ATP [cytosol] + H2O [cytosol] → ADP [cytosol] + H+ [cytosol] + Pi [cytosol] + 12(S)-HHT [extracellular] | several | - | - | 24653705, 9831619, 5555776, 23104810 Closed in the default model.
MAR11576: Transport of 12S-HHT by Diffusion | 12(S)-HHT [extracellular] → 12(S)-HHT [cytosol] | several | - | - | 17494091, 17164132, 8593700
MAR10165: Transport of 15-Hydroxy- (8Z, 11Z, 13E)-Eicosatrienoate, Active Transport | 15(S)-HETrE [cytosol] + ATP [cytosol] + H2O [cytosol] → ADP [cytosol] + H+ [cytosol] + Pi [cytosol] + 15(S)-HETrE [extracellular] | several | - | - | 24653705, 9831619, 5555776, 23104810 Closed in the default model.
MAR11578: Transport of 15-Hydroxy- (8Z, 11Z, 13E)-Eicosatrienoate, Active | ATP [cytosol] + H2O [cytosol] + 15(S)-HETrE [extracellular] → 15(S)-HETrE [cytosol] + ADP [cytosol] + H+ [cytosol] + Pi [cytosol] | several | - | SLC27A5 or SLC27A6 or SLC27A1 or SLC27A2 or SLC27A3 or SLC27A4 | 16868315, 17901542, 16357361, 17495600
MAR10171: Transport of 15(S)-HEPE, Active Transport | 15(S)-HEPE [cytosol] + ATP [cytosol] + H2O [cytosol] → ADP [cytosol] + H+ [cytosol] + Pi [cytosol] + 15(S)-HEPE [extracellular] | several | - | - | 24653705, 9831619, 5555776, 23104810 Closed in the default model.
MAR11579: Transport of 15(S)-HEPE, Diffusion | 15(S)-HEPE [extracellular] → 15(S)-HEPE [cytosol] | several | - | - | 17494091, 17164132, 8593700
MAR10173: Transport of 14, 15-DIHETE, Active Transport | 14,15-DiHETE [cytosol] + ATP [cytosol] + H2O [cytosol] → ADP [cytosol] + H+ [cytosol] + Pi [cytosol] + 14,15-DiHETE [extracellular] | several | - | - | 24653705, 9831619, 5555776, 23104810
MAR11580: Transport of 14, 15-DIHETE, Diffusion | 14,15-DiHETE [extracellular] → 14,15-DiHETE [cytosol] | several | - | - | 17494091, 17164132, 8593700 Closed in the default model.
MAR10361: Malonate Transport, Antiport with Chloride | chloride [extracellular] + malonate [cytosol] → chloride [cytosol] + malonate [extracellular] | several | - | - | 3627105 Closed in the default model.
MAR10379: Transport of L-Cysteate, Taurine Transport System | chloride [extracellular] + 2 Na+ [extracellular] + L-cysteate [extracellular] → chloride [cytosol] + L-cysteate [cytosol] + 2 Na+ [cytosol] | several | - | - | 4716833 Closed in the default model.
MAR12112: Transport of L-Cysteate, Diffusion | L-cysteate [cytosol] → L-cysteate [mitochondria] | several | - | - | -
MAR10466: Secretion of P-Cresol Sulfate | P-Cresol Sulfate [cytosol] → P-Cresol Sulfate [extracellular] | several | - | - | 21343587 Closed in the default model.
MAR10467: Uptake of P-Cresol Sulfate | P-Cresol Sulfate [extracellular] → P-Cresol Sulfate [cytosol] | several | - | - | 21343587 Closed in the default model.
MAR10468: 3-Hydroxycinnamic Acid Uptake | 3-Hydroxycinnamic Acid [extracellular] → 3-Hydroxycinnamic Acid [cytosol] | several | - | - | 12904817 Closed in the default model.
MAR10469: 3-Hydroxycinanmic Acid Secretion | 3-Hydroxycinnamic Acid [cytosol] → 3-Hydroxycinnamic Acid [extracellular] | several | - | - | 12904817 Closed in the default model.
MAR10470: 3-Hydroxyphenylpropionic Acid Uptake | 3-Hydroxyphenylpropionic Acid (3-Hppa) [extracellular] → 3-Hydroxyphenylpropionic Acid (3-Hppa) [cytosol] | several | - | - | 12904817, 12663291 Closed in the default model.